One subsystem of EColiCore2 (ECC2) (SystemsBioinformatics/ecmtool), a genome-scale metabolic model of an organism or community that the file does not name: 106 reactions.
The model file names no subsystems; reactions are grouped by the subsystem or pathway that their identifiers have in BiGG, VMH, KEGG or MetaCyc, so a group may be only a fragment of its pathway.

- chorismate + L-Glutamine → 4-amino-4-deoxychorismate + L-Glutamate in the cytosol. 4-amino-4-deoxychorismate synthase (EC 2.6.1.85), no gene assigned.
- 4-amino-4-deoxychorismate → 4-Aminobenzoate + H+ + Pyruvate in the cytosol. 4-aminobenzoate synthase (EC 4.1.3.38), no gene assigned.
- 4-Aminobenzoate + 6-hydroxymethyl-dihydropterinpyrophosphate → Dihydropteroate + Diphosphate in the cytosol. Dihydropteroate synthase (EC 2.5.1.15), no gene assigned.
- ATP + Dihydropteroate + L-Glutamate → ADP + 7,8-Dihydrofolate + H+ + Phosphate in the cytosol. Dihydrofolate synthase (EC 6.3.2.12, 6.3.2.17), no gene assigned.
- 7,8-Dihydrofolate + H+ + Nicotinamideadeninedinucleotidephosphate-reduced ⇌ Nicotinamideadeninedinucleotidephosphate + 5,6,7,8-Tetrahydrofolate in the cytosol. Dihydrofolate reductase (EC 1.5.1.3), no gene assigned.
- Oxidizedglutathione + H+ + Nicotinamideadeninedinucleotidephosphate-reduced ⇌ 2 Reducedglutathione + Nicotinamideadeninedinucleotidephosphate in the cytosol. Glutathione oxidoreductase (EC 1.8.1.7), no gene assigned.
- Glyceraldehyde3-phosphate + H+ + Pyruvate → CO2 + 1-deoxy-D-xylulose5-phosphate in the cytosol. 1-deoxy-D-xylulose 5-phosphate synthase (EC 2.2.1.7), no gene assigned.
- 1-deoxy-D-xylulose5-phosphate + H+ + Nicotinamideadeninedinucleotidephosphate-reduced → 2-C-methyl-D-erythritol4-phosphate + Nicotinamideadeninedinucleotidephosphate in the cytosol. 1-deoxy-D-xylulose reductoisomerase (EC 1.1.1.267), no gene assigned.
- 2-C-methyl-D-erythritol4-phosphate + CTP + H+ → 4-(cytidine5#-diphospho)-2-C-methyl-D-erythritol + Diphosphate in the cytosol. 2-C-methyl-D-erythritol 4-phosphate cytidylyltransferase (EC 2.7.7.60), no gene assigned.
- 4-(cytidine5#-diphospho)-2-C-methyl-D-erythritol + ATP → 2-phospho-4-(cytidine5#-diphospho)-2-C-methyl-D-erythritol + ADP + H+ in the cytosol. 4-(cytidine 5'-diphospho)-2-C-methyl-D-erythritol kinase (EC 2.7.1.148), no gene assigned.
- 2-phospho-4-(cytidine5#-diphospho)-2-C-methyl-D-erythritol → 2-C-methyl-D-erythritol2,4-cyclodiphosphate + CMP in the cytosol. 2-C-methyl-D-erythritol 2,4-cyclodiphosphate synthase (EC 4.6.1.12), no gene assigned.
- 2-C-methyl-D-erythritol2,4-cyclodiphosphate + 2 Flavodoxinreduced + H+ → 2 flavodoxinsemioxidized + 1-hydroxy-2-methyl-2-(E)-butenyl4-diphosphate + H2O in the cytosol. 2C-methyl-D-erythritol 2,4 cyclodiphosphate dehydratase, no gene assigned.
- H+ + 1-hydroxy-2-methyl-2-(E)-butenyl4-diphosphate + Nicotinamideadeninedinucleotide-reduced → H2O + Isopentenyldiphosphate + Nicotinamideadeninedinucleotide in the cytosol. 1-hydroxy-2-methyl-2-(E)-butenyl 4-diphosphate reductase (ipdp) (EC 1.17.1.2), no gene assigned.
- Dimethylallyldiphosphate + Isopentenyldiphosphate → Geranyldiphosphate + Diphosphate in the cytosol. Dimethylallyltranstransferase (EC 2.5.1.1), no gene assigned.
- Geranyldiphosphate + Isopentenyldiphosphate → Farnesyldiphosphate + Diphosphate in the cytosol. Geranyltranstransferase (EC 2.5.1.10), no gene assigned.
- Farnesyldiphosphate + 5 Isopentenyldiphosphate → all-trans-Octaprenyldiphosphate + 5 Diphosphate in the cytosol. Octaprenyl pyrophosphate synthase (EC 2.5.1.90), no gene assigned.
- 4-Hydroxybenzoate + all-trans-Octaprenyldiphosphate → 3-Octaprenyl-4-hydroxybenzoate + Diphosphate in the cytosol. Hydroxybenzoate octaprenyltransferase (EC 2.5.1.39), no gene assigned.
- 3-Octaprenyl-4-hydroxybenzoate + H+ → 2-Octaprenylphenol + CO2 in the cytosol. Octaprenyl-hydroxybenzoate decarboxylase (EC 4.1.1.98), no gene assigned.
- 2-Octaprenylphenol + 2 ATP + 3 H2O + Nicotinamideadeninedinucleotide → 2-Octaprenyl-6-hydroxyphenol + 2 ADP + 3 H+ + Nicotinamideadeninedinucleotide-reduced + 2 Phosphate in the cytosol. 2-Octaprenylphenol hydroxylase (anaerobic), no gene assigned.
- D-Erythrose4-phosphate + H2O + Nicotinamideadeninedinucleotide ⇌ 4-Phospho-D-erythronate + 2 H+ + Nicotinamideadeninedinucleotide-reduced in the cytosol. Erythrose 4-phosphate dehydrogenase (EC 1.2.1.72), no gene assigned.
- 4-Phospho-D-erythronate + Nicotinamideadeninedinucleotide ⇌ H+ + Nicotinamideadeninedinucleotide-reduced + 2-Oxo-3-hydroxy-4-phosphobutanoate in the cytosol. Erythronate 4-phosphate (4per) dehydrogenase (EC 1.1.1.290), no gene assigned.
- Flavinadeninedinucleotideoxidized + H+ + Nicotinamideadeninedinucleotide-reduced → Flavinadeninedinucleotidereduced + Nicotinamideadeninedinucleotide in the cytosol. FAD reductase (EC 1.5.1.36, 1.5.1.37, 1.5.1.45), no gene assigned.
- Flavinadeninedinucleotidereduced + 2 Fe2+ + 2 IscSwithboundsulfur + IscUscaffoldprotein → Flavinadeninedinucleotideoxidized + 6 H+ + 2 IscSsulfuracceptorprotein + IscUwithbound[2Fe-2S]cluster in the cytosol. ISC [2Fe-2S] Synthesis, no gene assigned.
- L-Cysteine + IscSsulfuracceptorprotein → L-Alanine + IscSwithboundsulfur in the cytosol. ISC Cysteine desulfuration, no gene assigned.
- L-Alanine + Pimeloyl-[acyl-carrierprotein] → 8-Amino-7-oxononanoate + acylcarrierprotein + CO2 in the cytosol. 8-amino-7-oxononanoate synthase (EC 2.3.1.47), no gene assigned.
- 8-Amino-7-oxononanoate + S-Adenosyl-L-methionine ⇌ S-Adenosyl-4-methylthio-2-oxobutanoate + 7,8-Diaminononanoate in the cytosol. Adenosylmethionine-8-amino-7-oxononanoate transaminase (EC 2.6.1.62), no gene assigned.
- ATP + CO2 + 7,8-Diaminononanoate → ADP + Dethiobiotin + 3 H+ + Phosphate in the cytosol. Dethiobiotin synthase (EC 6.3.3.3), no gene assigned.
- [2Fe-2S]iron-sulfurcluster + S-Adenosyl-L-methionine + Dethiobiotin → [2Fe-1S]desulfuratediron-sulfurcluster + Biotin + 5#-Deoxyadenosine + H+ + L-Methionine in the cytosol. Biotin synthase, no gene assigned.
- [2Fe-1S]desulfuratediron-sulfurcluster + IscSwithboundsulfur + IscUscaffoldprotein → 4 H+ + IscSsulfuracceptorprotein + IscUwithbound[2Fe-2S]cluster in the cytosol. ISC [2Fe-2S] regeneration, no gene assigned.
- Flavinadeninedinucleotidereduced + 2 Fe2+ + 2 IscSwithboundsulfur + IscUwithbound[2Fe-2S]cluster → Flavinadeninedinucleotideoxidized + 6 H+ + 2 IscSsulfuracceptorprotein + IscUwithtwobound[2Fe-2S]clusters in the cytosol. ISC [2Fe-2S] Synthesis II, no gene assigned.
- Flavinadeninedinucleotidereduced + 2 H+ + IscUwithtwobound[2Fe-2S]clusters → Flavinadeninedinucleotideoxidized + IscUwithbound[4Fe-4S]cluster in the cytosol. ISC [4Fe-4S] Reduction, no gene assigned.
- 4 H+ + IscUwithbound[4Fe-4S]cluster → [4Fe-4S]iron-sulfurcluster + IscUscaffoldprotein in the cytosol. ISC [4Fe-4S] Transfer, no gene assigned.
- 4 H+ + IscUwithbound[2Fe-2S]cluster → [2Fe-2S]iron-sulfurcluster + IscUscaffoldprotein in the cytosol. ISC [2Fe-2S] Transfer, no gene assigned.
- 5#-Deoxyadenosine + H2O → 5#-deoxyribose + Adenine in the cytosol. 5'-deoxyadenosine nuclosidase, no gene assigned.
- IscSwithboundsulfur + MoaDProteinwithboundAMP + Nicotinamideadeninedinucleotide-reduced → AMP + IscSsulfuracceptorprotein + MoaDProteinwiththiocarboxylate + Nicotinamideadeninedinucleotide in the cytosol. MoaD sulfuration (nadh, assumed), no gene assigned.
- cyclicpyranopterinmonophosphate + Cu2+ + 2 MoaDProteinwiththiocarboxylate → 5 H+ + 2 MoaDProteinwithcarboxylate + molybdopterin in the cytosol. Molybdopterin synthase, no gene assigned.
- ATP + H+ + MoaDProteinwithcarboxylate → MoaDProteinwithboundAMP + Diphosphate in the cytosol. Molybdopterin synthase sulfurylase, no gene assigned.
- ATP + H+ + molybdopterin → adenylatedmolybdopterin + Diphosphate in the cytosol. Molybdopterin adenylyltransferase (EC 2.7.7.75), no gene assigned.
- molybdenumcofactor + adenylatedmolybdopterin → AMP + bis-molybdenumcofactor + Cu2+ in the cytosol. Bis-molybdenum cofactor synthase, no gene assigned.
- bis-molybdenumcofactor + GTP + H+ → bis-molybdopterinmono-guaninedinucleotide + Diphosphate in the cytosol. Bis-molybdopterin guanine dinucleotide synthase (single GDP), no gene assigned.
- bis-molybdopterinmono-guaninedinucleotide + GTP + H+ → bis-molybdopteringuaninedinucleotide + Diphosphate in the cytosol. Bis-molybdopterin guanine dinucleotide synthase, no gene assigned.
- 2 H+ + Molybdate + adenylatedmolybdopterin → AMP + Cu2+ + H2O + molybdenumcofactor in the cytosol. Molybdenum cofactor synthase, no gene assigned.
- 5-amino-1-(5-phospho-D-ribosyl)imidazole + H2O + Nicotinamideadeninedinucleotide → 4-Amino-2-methyl-5-phosphomethylpyrimidine + 3 H+ + Nicotinamideadeninedinucleotide-reduced + 2 forBIO in the cytosol. 4-amino-2-methyl-5-phosphomethylpyrimidine synthetase, no gene assigned.
- 4-Amino-2-methyl-5-phosphomethylpyrimidine + ATP → 2-Methyl-4-amino-5-hydroxymethylpyrimidinediphosphate + ADP in the cytosol. Phosphomethylpyrimidine kinase (EC 2.7.4.7), no gene assigned.
- 2-Methyl-4-amino-5-hydroxymethylpyrimidinediphosphate + 4-Methyl-5-(2-phosphoethyl)-thiazole + H+ → Diphosphate + Thiaminmonophosphate in the cytosol. Thiamine-phosphate diphosphorylase (EC 2.5.1.3), no gene assigned.
- ATP + Thiaminmonophosphate → ADP + Thiaminediphosphate in the cytosol. Thiamine-phosphate kinase (EC 2.7.4.16), no gene assigned.
- ATP + Nicotinamideadeninedinucleotide → ADP + H+ + Nicotinamideadeninedinucleotidephosphate in the cytosol. NAD kinase (EC 2.7.1.23), no gene assigned.
- Nicotinamideadeninedinucleotide + Pyridoxine5#-phosphate → H+ + Nicotinamideadeninedinucleotide-reduced + Pyridoxal5#-phosphate in the cytosol. Pyridoxine 5'-phosphate oxidase (anaerboic, no gene assigned.
- 1-deoxy-D-xylulose5-phosphate + Nicotinamideadeninedinucleotide + O-Phospho-4-hydroxy-L-threonine → CO2 + H+ + 2 H2O + Nicotinamideadeninedinucleotide-reduced + Pyridoxine5#-phosphate + Phosphate in the cytosol. Pyridoxine 5'-phosphate synthase, no gene assigned.
- dihydrosirohydrochlorin + Nicotinamideadeninedinucleotide → H+ + Nicotinamideadeninedinucleotide-reduced + sirohydrochlorin in the cytosol. Sirohydrochlorin dehydrogenase (NAD) (EC 1.3.1.76), no gene assigned.
- Fe2+ + sirohydrochlorin → 3 H+ + Siroheme in the cytosol. Sirohydrochlorin ferrochelatase (EC 4.99.1.4), no gene assigned.
- ATP + dehydroglycine + 1-deoxy-D-xylulose5-phosphate + H+ + IscSwithboundsulfur + Nicotinamideadeninedinucleotidephosphate-reduced → 4-Methyl-5-(2-phosphoethyl)-thiazole + AMP + CO2 + 2 H2O + IscSsulfuracceptorprotein + Nicotinamideadeninedinucleotidephosphate + Diphosphate in the cytosol. Thiazole phosphate synthesis, no gene assigned.
- L-Glutamate + 2-Oxo-3-hydroxy-4-phosphobutanoate ⇌ 2-Oxoglutarate + O-Phospho-4-hydroxy-L-threonine in the cytosol. O-Phospho-4-hydroxy-L-threonine:2-oxoglutarate aminotransferase (EC 2.6.1.52), no gene assigned.
- Farnesyldiphosphate + 8 Isopentenyldiphosphate → 8 Diphosphate + Undecaprenyldiphosphate in the cytosol. Undecaprenyl diphosphate synthase (EC 2.5.1, 2.5.1.31, 2.5.1.), no gene assigned.
- Isopentenyldiphosphate ⇌ Dimethylallyldiphosphate in the cytosol. Isopentenyl-diphosphate D-isomerase (EC 5.3.3.2), no gene assigned.
- ATP + L-Glutamate + tRNA(Glu) → AMP + L-Glutamyl-tRNA(Glu) + Diphosphate in the cytosol. Glutamyl-tRNA synthetase (EC 6.1.1, 6.1.1.17, 6.1.1.24), no gene assigned.
- L-Glutamyl-tRNA(Glu) + H+ + Nicotinamideadeninedinucleotidephosphate-reduced → L-Glutamate1-semialdehyde + Nicotinamideadeninedinucleotidephosphate + tRNA(Glu) in the cytosol. Glutamyl-tRNA reductase (EC 1.2.1.70), no gene assigned.
- L-Glutamate1-semialdehyde ⇌ 5-Amino-4-oxopentanoate in the cytosol. Glutamate-1-semialdehyde aminotransferase (EC 5.4.3.8), no gene assigned.
- 2 5-Amino-4-oxopentanoate → H+ + 2 H2O + Porphobilinogen in the cytosol. Porphobilinogen synthase (EC 4.2.1.24), no gene assigned.
- H2O + 4 Porphobilinogen → Hydroxymethylbilane + 4 Ammonium in the cytosol. Hydroxymethylbilane synthase (EC 2.5.1.61, 4.3.1.8), no gene assigned.
- Hydroxymethylbilane → H2O + UroporphyrinogenIII in the cytosol. Uroporphyrinogen-III synthase (EC 4.2.1.75), no gene assigned.
- 2 S-Adenosyl-L-methionine + UroporphyrinogenIII → 2 S-Adenosyl-L-homocysteine + dihydrosirohydrochlorin + H+ in the cytosol. Uroporphyrinogen methyltransferase (EC 2.1.1.107), no gene assigned.
- 4 H+ + UroporphyrinogenIII → 4 CO2 + CoproporphyrinogenIII in the cytosol. Uroporphyrinogen decarboxylase (uroporphyrinogen III) (EC 4.1.1.37), no gene assigned.
- 2 S-Adenosyl-L-methionine + CoproporphyrinogenIII → 2 CO2 + 2 5#-Deoxyadenosine + 2 L-Methionine + ProtoporphyrinogenIX in the cytosol. Oxygen Independent coproporphyrinogen-III oxidase (EC 1.3.98.3, 1.3.99.22), no gene assigned.
- 3 Fumarate + ProtoporphyrinogenIX → Protoporphyrin + 3 Succinate in the cytosol. Protoporphyrinogen oxidase (anaerobic) (EC 1.3.3.4), no gene assigned.
- Fe2+ + Protoporphyrin → 2 H+ + Protoheme in the cytosol. Ferrochelatase (EC 4.99.1.1), no gene assigned.
- L-Aspartate + H+ → beta-Alanine + CO2 in the cytosol. Aspartate 1-decarboxylase (EC 4.1.1.11, 4.1.1.15), no gene assigned.
- beta-Alanine + ATP + (R)-Pantoate → AMP + H+ + (R)-Pantothenate + Diphosphate in the cytosol. Pantothenate synthase (EC 6.3.2.1), no gene assigned.
- ATP + (R)-Pantothenate → D-4#-Phosphopantothenate + ADP + H+ in the cytosol. Pantothenate kinase (EC 2.7.1.33), no gene assigned.
- D-4#-Phosphopantothenate + CTP + L-Cysteine → N-((R)-4-Phosphopantothenoyl)-L-cysteine + CMP + H+ + Diphosphate in the cytosol. Phosphopantothenate-cysteine ligase (EC 6.3.2.5), no gene assigned.
- N-((R)-4-Phosphopantothenoyl)-L-cysteine + H+ → CO2 + Pantetheine4#-phosphate in the cytosol. Phosphopantothenoylcysteine decarboxylase (EC 4.1.1.36), no gene assigned.
- ATP + H+ + Pantetheine4#-phosphate → Dephospho-CoA + Diphosphate in the cytosol. Pantetheine-phosphate adenylyltransferase (EC 2.7.7.3), no gene assigned.
- ATP + Dephospho-CoA → ADP + CoenzymeA + H+ in the cytosol. Dephospho-CoA kinase (EC 2.7.1.24), no gene assigned.
- L-Aspartate + Fumarate → H+ + Iminoaspartate + Succinate in the cytosol. L-aspartate oxidase (EC 1.5.99), no gene assigned.
- Dihydroxyacetonephosphate + Iminoaspartate → 2 H2O + Phosphate + Quinolinate in the cytosol. Quinolinate synthase (EC 2.5.1.72), no gene assigned.
- 2 H+ + 5-Phospho-alpha-D-ribose1-diphosphate + Quinolinate → CO2 + NicotinateD-ribonucleotide + Diphosphate in the cytosol. Nicotinate-nucleotide diphosphorylase (carboxylating) (EC 2.4.2.19), no gene assigned.
- chorismate → 4-Hydroxybenzoate + Pyruvate in the cytosol. Chorismate pyruvate lyase (EC 4.1.3.40), no gene assigned.
- GTP + H2O → cyclicpyranopterinmonophosphate + Diphosphate in the cytosol. Cyclic pyranopterin monophosphate synthase (EC 4.1.99.18), no gene assigned.
- D-Ribulose5-phosphate → 3,4-dihydroxy-2-butanone4-phosphate + H+ + forBIO in the cytosol. 3,4-Dihydroxy-2-butanone-4-phosphate synthase (EC 4.1.99.12), no gene assigned.
- 4-(1-D-Ribitylamino)-5-aminouracil + 3,4-dihydroxy-2-butanone4-phosphate → 6,7-Dimethyl-8-(1-D-ribityl)lumazine + 2 H2O + Phosphate in the cytosol. Riboflavin synthase (EC 2.5.1.78, 2.5.1.9), no gene assigned.
- 2 6,7-Dimethyl-8-(1-D-ribityl)lumazine → 4-(1-D-Ribitylamino)-5-aminouracil + Riboflavin in the cytosol. Riboflavin synthase (EC 2.5.1.9), no gene assigned.
- ATP + Riboflavin → ADP + FMN + H+ in the cytosol. Riboflavin kinase (EC 2.7.1.26), no gene assigned.
- ATP + FMN + H+ → Flavinadeninedinucleotideoxidized + Diphosphate in the cytosol. FMN adenylyltransferase (EC 2.7.7.2), no gene assigned.
- GTP + H2O → 2-Amino-4-hydroxy-6-(erythro-1,2,3-trihydroxypropyl)dihydropteridinetriphosphate + H+ + forBIO in the cytosol. GTP cyclohydrolase I (EC 3.5.4.16), no gene assigned.
- 2-Amino-4-hydroxy-6-(erythro-1,2,3-trihydroxypropyl)dihydropteridinetriphosphate + H2O → Dihydroneopterinmonophosphate + H+ + Diphosphate in the cytosol. Dihydroneopterin triphosphate pyrophosphatase (EC 3.6.1.67), no gene assigned.
- Dihydroneopterinmonophosphate + H2O → Dihydroneopterin + Phosphate in the cytosol. Dihydroneopterin monophosphate dephosphorylase (EC 3.6.1, 3.6.1.-), no gene assigned.
- Dihydroneopterin ⇌ 6-hydroxymethyldihydropterin + Glycolaldehyde in the cytosol. Dihydroneopterin aldolase reversible (EC 4.1.2.25), no gene assigned.
- 6-hydroxymethyldihydropterin + ATP → 6-hydroxymethyl-dihydropterinpyrophosphate + AMP + H+ in the cytosol. 6-hydroxymethyl-dihydropterin pyrophosphokinase (EC 2.7.6.3), no gene assigned.
- GTP + 3 H2O → 2,5-Diamino-6-(ribosylamino)-4-(3H)-pyrimidinone5#-phosphate + 2 H+ + Diphosphate + forBIO in the cytosol. GTP cyclohydrolase II (25drapp) (EC 3.5.4.25), no gene assigned.
- 2,5-Diamino-6-(ribosylamino)-4-(3H)-pyrimidinone5#-phosphate + H+ + H2O → 5-Amino-6-(5#-phosphoribosylamino)uracil + Ammonium in the cytosol. Diaminohydroxyphosphoribosylaminopryrimidine deaminase (25drapp) (EC 3.5.4.26), no gene assigned.
- 5-Amino-6-(5#-phosphoribosylamino)uracil + H+ + Nicotinamideadeninedinucleotidephosphate-reduced → 5-Amino-6-(5#-phosphoribitylamino)uracil + Nicotinamideadeninedinucleotidephosphate in the cytosol. 5-amino-6-(5-phosphoribosylamino)uracil reductase (EC 1.1.1.193), no gene assigned.
- 5-Amino-6-(5#-phosphoribitylamino)uracil + H2O → 4-(1-D-Ribitylamino)-5-aminouracil + Phosphate in the cytosol. Pyrimidine phosphatase (EC 3.1.3.-, 3.1.3.104), no gene assigned.
- S-Adenosyl-L-methionine + Malonyl-CoA → S-Adenosyl-L-homocysteine + malonyl-CoAmethylester in the cytosol. Malonyl-CoA methyltransferase, no gene assigned.
- H+ + Malonyl-[acyl-carrierprotein] + malonyl-CoAmethylester → CO2 + CoenzymeA + 3-Oxo-glutaryl-[acyl-carrierprotein]methylester in the cytosol. 3-Oxo-glutaryl-[ACP] methyl ester synthase, no gene assigned.
- H+ + Nicotinamideadeninedinucleotidephosphate-reduced + 3-Oxo-glutaryl-[acyl-carrierprotein]methylester → 3-Hydroxyglutaryl-[acyl-carrierprotein]methylester + Nicotinamideadeninedinucleotidephosphate in the cytosol. 3-Oxo-glutaryl-[ACP] methyl ester reductase, no gene assigned.
- 3-Hydroxyglutaryl-[acyl-carrierprotein]methylester → Enoylglutaryl-[acyl-carrierprotein]methylester + H2O in the cytosol. 3-Oxo-glutaryl-[ACP] methyl ester dehydratase (EC 4.2.1.59), no gene assigned.
- Enoylglutaryl-[acyl-carrierprotein]methylester + H+ + Nicotinamideadeninedinucleotidephosphate-reduced → Glutaryl-[acyl-carrierprotein]methylester + Nicotinamideadeninedinucleotidephosphate in the cytosol. Enoylglutaryl-[ACP] methyl ester reductase (EC 1.3.1.10), no gene assigned.
- Glutaryl-[acyl-carrierprotein]methylester + H+ + Malonyl-[acyl-carrierprotein] → acylcarrierprotein + CO2 + 3-Oxo-pimeloyl-[acyl-carrierprotein]methylester in the cytosol. 3-Oxo-pimeloyl-[ACP] methyl ester synthase, no gene assigned.
- H+ + Nicotinamideadeninedinucleotidephosphate-reduced + 3-Oxo-pimeloyl-[acyl-carrierprotein]methylester → 3-Hydroxypimeloyl-[acyl-carrierprotein]methylester + Nicotinamideadeninedinucleotidephosphate in the cytosol. 3-Oxo-pimeloyl-[ACP] methyl ester reductase, no gene assigned.
- 3-Hydroxypimeloyl-[acyl-carrierprotein]methylester → Enoylpimeloyl-[acyl-carrierprotein]methylester + H2O in the cytosol. 3-Oxo-pimeloyl-[ACP] methyl ester dehydratase (EC 4.2.1.59), no gene assigned.
- Enoylpimeloyl-[acyl-carrierprotein]methylester + H+ + Nicotinamideadeninedinucleotidephosphate-reduced → Nicotinamideadeninedinucleotidephosphate + Pimeloyl-[acyl-carrierprotein]methylester in the cytosol. Enoylpimeloyl-[ACP] methyl ester reductase (EC 1.3.1.10), no gene assigned.
- H2O + Pimeloyl-[acyl-carrierprotein]methylester → Methanol + Pimeloyl-[acyl-carrierprotein] in the cytosol. Pimeloyl-[ACP] methyl ester esterase (EC 3.1.1.85), no gene assigned.
- 3-Methyl-2-oxobutanoate + H2O + 5,10-Methylenetetrahydrofolate → 2-Dehydropantoate + 5,6,7,8-Tetrahydrofolate in the cytosol. 3-methyl-2-oxobutanoate hydroxymethyltransferase (EC 2.1.2.11), no gene assigned.
- 2-Dehydropantoate + H+ + Nicotinamideadeninedinucleotidephosphate-reduced → Nicotinamideadeninedinucleotidephosphate + (R)-Pantoate in the cytosol. 2-dehydropantoate 2-reductase (EC 1.1.1.169), no gene assigned.
- ATP + Deamino-NAD+ + Ammonium → AMP + H+ + Nicotinamideadeninedinucleotide + Diphosphate in the cytosol. NAD synthase (nh3) (EC 6.3.1.5, 6.3.5.1), no gene assigned.
- S-Adenosyl-L-methionine + Nicotinamideadeninedinucleotidephosphate-reduced + L-Tyrosine → p-Cresol + 5#-Deoxyadenosine + dehydroglycine + H+ + L-Methionine + Nicotinamideadeninedinucleotidephosphate in the cytosol. Tyrosine lyase (EC 4.1.99.19), no gene assigned.

Subsystem: Cofactor and Prosthetic Group Biosynthesis